AGORA2 Bacteroides fragilis CL05T12C13: genome-scale metabolic model of Bacteroides fragilis CL05T12C13 (version 2.01)
AGORA2 reconstructs the metabolism of human-associated microbes: drafts from KBase/ModelSEED refined with the DEMETER pipeline (Heinken et al. 2023, PMID 36658342).

The model has 2590 reactions, 2402 metabolites and 1218 genes. Metabolites by compartment: cytosol 1462, extracellular space 470, periplasm 470.

Subsystems (reactions, genes):
- Transport, periplasmatic: 608, 0
- Exchange/demand reaction: 483, 121
- Drug metabolism: 183, 4
- Glycerophospholipid metabolism: 120, 41
- Fatty acid synthesis: 108, 23
- Nucleotide interconversion: 70, 56
- Xenobiotics metabolism: 40, 28
- Cell wall biosynthesis: 36, 38
- Starch and sucrose metabolism: 31, 50
- Arginine and proline metabolism: 31, 41
- Glycolysis/gluconeogenesis: 31, 48
- Folate metabolism: 30, 42
- Lipopolysaccharide biosynthesis: 30, 18
- Valine, leucine, and isoleucine metabolism: 28, 20
- Vitamin B12 metabolism: 27, 19
- Ubiquinone and other terpenoid-quinone biosynthesis: 26, 12
- Pentose and glucuronate interconversions: 24, 47
- Aminosugar metabolism: 23, 73
- Pyrimidine synthesis: 23, 20
- Pyruvate metabolism: 22, 35
- Pentose phosphate pathway: 21, 34
- Glycine, serine, alanine, and threonine metabolism: 20, 33
- Peptide metabolism: 19, 6
- Fructose and mannose metabolism: 18, 39
- NAD metabolism: 18, 27
- Histidine metabolism: 18, 23
- Phenylalanine metabolism: 18, 24
- Citric acid cycle: 17, 21
- Methionine and cysteine metabolism: 17, 32
- Reactions with no subsystem: 17, 7
- Purine catabolism: 16, 23
- Pyrimidine catabolism: 15, 19
- Tryptophan metabolism: 15, 17
- Vitamin B6 metabolism: 15, 16
- Miscellaneous: 15, 35
- Fatty acid oxidation: 15, 14
- Vitamin B2 metabolism: 14, 20
- Terpenoid backbone biosynthesis: 14, 15
- Lysine metabolism: 13, 14
- Thiamine metabolism: 13, 18
- Glutamate metabolism: 13, 17
- CoA synthesis: 12, 14
- Tyrosine metabolism: 12, 33
- Propanoate metabolism: 12, 34
- Purine synthesis: 12, 15
- Flavonoid, isoflavonoid, and polyphenol metabolism: 12, 11
- Alanine and aspartate metabolism: 11, 18
- Urea cycle: 9, 13
- Nucleotide sugar metabolism: 9, 32
- Galactose metabolism: 9, 50
- Inositol phosphate metabolism: 9, 8
- Beta-alanine metabolism: 8, 17
- Glyoxylate and dicarboxylate metabolism: 8, 12
- Plant polysaccharide degradation: 8, 23
- Biotin metabolism: 8, 9
- Sulfur metabolism: 7, 16
- N-glycan degradation: 7, 55
- Sphingolipid metabolism: 7, 53
- Aminobenzoate degradation: 5, 10
- Cholesterol metabolism: 5, 4
- Bile acid metabolism: 5, 0
- Methane metabolism: 4, 4
- Nucleotide salvage pathway: 4, 5
- Glutathione metabolism: 4, 8
- Benzoate degradation: 4, 4
- Vitamin A metabolism: 4, 7
- Unassigned: 4, 8
- Others: 4, 6
- Zeatin biosynthesis: 3, 3
- Cyanoamino acid metabolism: 3, 4
- Steroid metabolism: 3, 5
- Nicotine degradation: 3, 3
- Squalene and cholesterol synthesis: 3, 7
- Geraniol degradation: 3, 6
- Xylene degradation: 3, 2
- ROS detoxification: 3, 9
- Ascorbate and aldarate metabolism: 2, 4
- Tropane, piperidine and pyridine alkaloid biosynthesis: 2, 2
- Butanoate metabolism: 2, 5
- Atrazine degradation: 2, 2
- Biosynthesis of 12-, 14- and 16-membered macrolides: 2, 1
- Vitamin C metabolism: 2, 1
- Bile acid synthesis: 2, 7
- Taurine and hypotaurine metabolism: 2, 3
- Histone phosphorylation: 2, 4
- Limonene and pinene degradation: 2, 2
- Isoquinoline alkaloid biosynthesis: 2, 3
- D-Arginine and D-ornithine metabolism: 2, 1
- Phosphonate and phosphinate metabolism: 1, 1
- Ether lipid metabolism: 1, 1
- Stilbene, coumarine and lignin synthesis: 1, 2
- Transport, extracellular: 1, 0
- C5-branched dibasic acid metabolism: 1, 2
- Caffeine metabolism: 1, 1
- Toluene degradation: 1, 1
- Heparan sulfate degradation: 1, 4
- tRNA Charging: 1, 1
- Tetrahydrobiopterin metabolism: 1, 1
- Nitrogen metabolism: 1, 2
- Glycosphingolipid metabolism: 1, 38
- Arachidonic acid metabolism: 1, 1
- Biosynthesis of siderophore group nonribosomal peptides: 1, 2
- Primary amine metabolism: 1, 2
- Chloroalkane and chloroalkene degradation: 1, 1
- O-glycan degradation: 1, 10
- Oxalate metabolism: 1, 1
- Aminophosphonate metabolism: 1, 2
- Oxidative phosphorylation: 1, 1
- Heme synthesis: 1, 1
- Lipoate metabolism: 1, 1
- Carbon fixation in photosynthetic organisms: 1, 3
- Selenoamino acid metabolism: 1, 2